One subsystem of Path2Models BMID000000141235, a genome-scale metabolic model of Trichodesmium erythraeum (strain IMS101): 14 reactions and 15 genes.
The model assigns no subsystems; reactions are grouped by the KEGG pathway of their KEGG reaction, so a group may be only a fragment of its pathway. Arrows are two-way because the pipeline did not curate directions.

- H(+) + ATP + flavin mononucleotide <=> diphosphate(3-) + FAD in the intracellular. ATP:FMN adenylyltransferase (EC 2.7.7.2), encoded by Tery_1864 or MetaCyc_GJDR_1876_MONOMER. KEGG R00161.
- 3 H2O + GTP <=> 2 H(+) + diphosphate(3-) + formate + 2,5-diamino-4-hydroxy-6-(5-phosphonatoribosylamino)pyrimidine(3-) in the intracellular. GTP 7,8-8,9-dihydrolase (diphosphate-forming) (EC 3.5.4.25), encoded by Tery_4462 or MetaCyc_GJDR_312_MONOMER or MetaCyc_GJDR_4508_MONOMER. KEGG R00425.
- H(+) + H2O + 2,5-diamino-4-hydroxy-6-(5-phosphonatoribosylamino)pyrimidine(3-) <=> NH4(+) + 5-amino-6-(5-phospho-D-ribosylamino)uracil in the intracellular. 2,5-Diamino-6-hydroxy-4-(5-phosphoribosylamino)-pyrimidine 2-aminohydrolase (EC 3.5.4.26), encoded by Tery_1661 or MetaCyc_GJDR_1672_MONOMER. KEGG R03459.
- H(+) + 5-amino-6-(5-phospho-D-ribosylamino)uracil + NADPH <=> 5-amino-6-(5-phospho-D-ribitylamino)uracil + NADP(+) in the intracellular. 5-amino-6-(5-phosphoribitylamino)uracil:NADP+ 1'-oxidoreductase (EC 1.1.1.193), encoded by Tery_1661 or MetaCyc_GJDR_1672_MONOMER. KEGG R03458.
- 5-amino-6-(D-ribitylamino)uracil + phosphate <=> 5-amino-6-(5-phospho-D-ribitylamino)uracil + H2O in the intracellular. R07280 (EC 3.1.3.-), no gene assigned. KEGG R07280.
- 2 H(+) + flavin mononucleotide + NADPH <=> FMNH2 + NADP(+) in the intracellular. FMNH2:NADP+ oxidoreductase (EC 1.5.1.-, 1.5.1.29, 1.5.1.38, 1.5.1.39), encoded by Tery_3252 or MetaCyc_GJDR_3283_MONOMER. KEGG R05706.
- 5,6-dimethylbenzimidazole + H2O + D-erythrose 4-phosphate(2-) <=> FMNH2 + dioxygen in the intracellular. R09083 (EC 1.14.99.40), encoded by Tery_4461. KEGG R09083.
- 2 H(+) + NADH(2-) + flavin mononucleotide <=> FMNH2 + NAD(+) in the intracellular. FMNH2:NAD+ oxidoreductase (EC 1.5.1.-, 1.5.1.29, 1.5.1.39, 1.5.1.41, 1.5.1.42), encoded by Tery_3252 or MetaCyc_GJDR_3162_MONOMER. KEGG R05705.
- H(+) + 1-deoxy-L-glycero-tetrulose 4-phosphate + formate <=> D-ribulose 5-phosphate(2-) in the intracellular. D-ribulose 5-phosphate formate-lyase (L-3,4-dihydroxybutan-2-one 4-phosphate-forming) (EC 4.1.99.12), encoded by Tery_4462 or MetaCyc_GJDR_4508_MONOMER. KEGG R07281.
- H(+) + flavin mononucleotide + ADP <=> riboflavin + ATP in the intracellular. ATP:riboflavin 5'-phosphotransferase (EC 2.7.1.26), encoded by Tery_1864 or MetaCyc_GJDR_1876_MONOMER. KEGG R00549.
- H(+) + riboflavin + 5-amino-6-(D-ribitylamino)uracil <=> H(+) + 2 6,7-dimethyl-8-(1-D-ribityl)lumazine in the intracellular. 6,7-Dimethyl-8-(1-D-ribityl)lumazine:6,7-dimethyl-8-(1-D-ribityl)lumazine 2,3-butanediyltransferase (EC 2.5.1.9), encoded by Tery_2569 or MetaCyc_GJDR_1443_MONOMER or MetaCyc_GJDR_2592_MONOMER. KEGG R00066.
- H(+) + 6,7-dimethyl-8-(1-D-ribityl)lumazine + 2 H2O + phosphate <=> H(+) + 1-deoxy-L-glycero-tetrulose 4-phosphate + 5-amino-6-(D-ribitylamino)uracil in the intracellular. 5-amino-6-(D-ribitylamino)uracil butanedionetransferase (EC 2.5.1.78, 2.5.1.9), encoded by Tery_1435 or MetaCyc_GJDR_1443_MONOMER. KEGG R04457.
- H(+) + CDP + flavin mononucleotide <=> riboflavin + CTP(3-) in the intracellular. CTP:riboflavin 5'-phosphotransferase (EC 2.7.1.161), encoded by Tery_1864. KEGG R08574.
- 3 H2O + GTP <=> 2 H(+) + 2-amino-5-formylamino-6-(1-D-ribosylamino)pyrimidin-4(3H)-one 5'-phosphate + 2 phosphate in the intracellular. GTP 8,9-hydrolase (phosphate-forming) (EC 3.5.4.29), encoded by MetaCyc_GJDR_312_MONOMER. KEGG R07306.

Genes: Tery_4462, MetaCyc_GJDR_4508_MONOMER, Tery_1864, MetaCyc_GJDR_1876_MONOMER, MetaCyc_GJDR_312_MONOMER, Tery_1661, MetaCyc_GJDR_1672_MONOMER, Tery_1435, MetaCyc_GJDR_1443_MONOMER, Tery_2569, MetaCyc_GJDR_2592_MONOMER, Tery_3252, MetaCyc_GJDR_3283_MONOMER, Tery_4461, MetaCyc_GJDR_3162_MONOMER

Subsystem: Riboflavin metabolism